iEZ481_2024 (JuBiotech/Supplement_to_Heinzel_et_al._MaxEnt_2024): Alanine and Aspartate Metabolism
Organism: an organism or community that the file does not name
10 reactions and 10 genes.

1. NCgl0388
   pyr + val-L -> 3mob + ala-L  (cytoplasm)
   Genes: NCgl0388

2. alr
   ala-L -> ala-D  (cytoplasm)
   Genes: alr

3. ALA-D_deg
   h2o + ala-D + fad -> pyr + nh3 + fadh2  (cytoplasm)
   Genes: D-Ala_degrade

4. aspB
   oaa + glu-L <-> akg + asp-L  (cytoplasm)
   Genes: aspB

5. ALA-B_deg
   akg + ala-B -> glu-L + malts  (cytoplasm)
   Genes: bALA_degrade

6. msmA
   nad + coa + malts -> h + nadh + co2 + accoa  (cytoplasm)
   Genes: msmA

7. NCgl2116
   atp + asp-L + nh3 -> amp + ppi + asn-L  (cytoplasm)
   Genes: NCgl2116

8. aspn
   h2o + asn-L -> asp-L + nh3  (cytoplasm)
   Genes: asp

9. ltsA
   atp + h2o + gln-L + asp-L -> amp + glu-L + ppi + asn-L  (cytoplasm)
   Genes: ltsA

10. aspA
   asp-L <-> fum + nh3  (cytoplasm)
   Genes: aspA